One subsystem of Path2Models BMID000000141668, a genome-scale metabolic model of Cellulophaga algicola (strain DSM 14237 / IC166 / ACAM 630): 40 reactions and 63 genes.
The model assigns no subsystems; reactions are grouped by the KEGG pathway of their KEGG reaction, so a group may be only a fragment of its pathway. Arrows are two-way because the pipeline did not curate directions.

1. Acetyl-CoA:acetyl-CoA C-acetyltransferase, EC 2.3.1.16, 2.3.1.9
   CoA + acetoacetyl-CoA(4-) <-> 2 acetyl-CoA(4-)  (intracellular)
   Genes: Celal_2932

2. acetyl-CoA:enzyme N6-(dihydrolipoyl)lysine S-acetyltransferase, EC 2.3.1.12
   dihydrolipoylprotein + acetyl-CoA(4-) <-> CoA + [Dihydrolipoyllysine-residue acetyltransferase] S-acetyldihydrolipoyllysine  (intracellular)
   Genes: Celal_0747 or Celal_0748 or Celal_2152 or Celal_2871 or Celal_3632

3. R03270, EC 1.2.4.1
   H(+) + [Dihydrolipoyllysine-residue acetyltransferase] S-acetyldihydrolipoyllysine + Thiamine diphosphate <-> 2-Hydroxyethyl-ThPP + Enzyme N6-(lipoyl)lysine  (intracellular)
   Genes: Celal_0748 or Celal_2152 or Celal_0747 or Celal_2871 or Celal_3632

4. pyruvate:thiamin diphosphate acetaldehydetransferase (decarboxylating), EC 1.2.4.1, 2.2.1.6, 4.1.1.1
   H(+) + H(+) + pyruvate + Thiamine diphosphate <-> CO(2) + 2-Hydroxyethyl-ThPP  (intracellular)
   Genes: Celal_0748 or Celal_2152 or Celal_3661 or Celal_3663 or Celal_0747 or Celal_2871 or Celal_3632 or MetaCyc_GHJ1_3001_MONOMER or MetaCyc_GHJ1_756_MONOMER or MetaCyc_GHJ1_2183_MONOMER or MetaCyc_GHJ1_3895_MONOMER

5. ATP:oxaloacetate carboxy-lyase (transphosphorylating;phosphoenolpyruvate-forming), EC 4.1.1.49
   CO(2) + ADP + phosphoenolpyruvate <-> ATP + oxaloacetate  (intracellular)
   Genes: Celal_1029 or Celal_2341 or MetaCyc_GHJ1_1045_MONOMER

6. (S)-malate:NAD+ oxidoreductase, EC 1.1.1.299, 1.1.1.37, 1.1.1.38
   H(+) + NADH(2-) + oxaloacetate <-> NAD(+) + (S)-malate  (intracellular)
   Genes: Celal_0509 or MetaCyc_GHJ1_517_MONOMER

7. (S)-malate hydro-lyase (fumarate-forming), EC 4.2.1.2
   H2O + fumarate(2-) <-> (S)-malate  (intracellular)
   Genes: Celal_3422 or MetaCyc_GHJ1_3479_MONOMER or MetaCyc_GHJ1_3478_MONOMER

8. (S)-Malate:NADP+ oxidoreductase(oxaloacetate-decarboxylating), EC 1.1.1.38, 1.1.1.39, 1.1.1.40, 4.1.1.3
   CO(2) + pyruvate + NADPH <-> NADP(+) + (S)-malate  (intracellular)
   Genes: Celal_2073 or MetaCyc_GHJ1_2102_MONOMER

9. (S)-Malate:(acceptor) oxidoreductase, EC 1.1.5.4, 1.1.99.16
   H(+) + FAD + (S)-malate <-> H(+) + FADH2 + oxaloacetate  (intracellular)
   Genes: Celal_0519

10. Pyruvate:carbon-dioxide ligase (ADP-forming), EC 6.4.1.1
   pyruvate + ATP + bicarbonate <-> H(+) + oxaloacetate + ADP + phosphate  (intracellular)
   Genes: Celal_2340 or MetaCyc_GHJ1_2372_MONOMER

11. phosphate:oxaloacetate carboxy-lyase (adding phosphate;phosphoenolpyruvate-forming), EC 4.1.1.31
   H(+) + oxaloacetate + phosphate <-> CO(2) + H2O + phosphoenolpyruvate  (intracellular)
   Genes: Celal_2341 or Celal_1029

12. pyruvate:ubiquinone oxidoreductase, EC 1.2.5.1
   H2O + pyruvate + Ubiquinone <-> CO(2) + acetate + Ubiquinol  (intracellular)
   Genes: Celal_2947

13. Acetaldehyde:NAD+ oxidoreductase, EC 1.17.1.4, 1.2.1.18, 1.2.1.19, 1.2.1.21, 1.2.1.22, 1.2.1.24, 1.2.1.28, 1.2.1.3, 1.2.1.31, 1.2.1.32, 1.2.1.36, 1.2.1.39, 1.2.1.41, 1.2.1.46, 1.2.1.47, 1.2.1.48, 1.2.1.5, 1.2.1.69, 1.2.1.8, 1.5.1.12
   H2O + acetaldehyde + NAD(+) <-> 2 H(+) + NADH(2-) + acetate  (intracellular)
   Genes: Celal_1230 or Celal_3659 or MetaCyc_GHJ1_424_MONOMER or MetaCyc_GHJ1_1449_MONOMER or MetaCyc_GHJ1_3717_MONOMER

14. ATP:acetate phosphotransferase, EC 2.7.2.1, 2.7.2.15
   acetyl phosphate(2-) + ADP <-> acetate + ATP  (intracellular)
   Genes: Celal_3042 or MetaCyc_GHJ1_3096_MONOMER

15. ATP:acetate adenylyltransferase, EC 6.2.1.1
   H(+) + acetate + ATP <-> diphosphate(3-) + acetyl AMP  (intracellular)
   Genes: Celal_2787

16. acetyl adenylate:CoA acetyltransferase, EC 6.2.1.1
   H(+) + AMP + acetyl-CoA(4-) <-> CoA + acetyl AMP  (intracellular)
   Genes: Celal_2787

17. diphosphate:acetate phosphotransferase, EC 2.7.2.12
   acetyl phosphate(2-) + phosphate <-> diphosphate(3-) + acetate  (intracellular)
   Genes: Celal_3042

18. Acetaldehyde:NADP+ oxidoreductase, EC 1.2.1.3, 1.2.1.4, 1.2.1.5
   H2O + NADP(+) + acetaldehyde <-> 2 H(+) + acetate + NADPH  (intracellular)
   Genes: Celal_1230 or Celal_3659

19. Acetate:CoA ligase (ADP-forming), EC 6.2.1.13
   CoA + acetate + ATP <-> acetyl-CoA(4-) + ADP + phosphate  (intracellular)
   Genes: Celal_2787

20. acetyl-CoA:3-methyl-2-oxobutanoate C-acetyltransferase (thioester-hydrolysing, carboxymethyl-forming), EC 2.3.3.13, 4.1.3.12
   H2O + acetyl-CoA(4-) + 3-methyl-2-oxobutanoate <-> H(+) + CoA + (2S)-2-isopropylmalate(2-)  (intracellular)
   Genes: Celal_3379 or MetaCyc_GHJ1_3435_MONOMER

21. acetyl-CoA:phosphate acetyltransferase, EC 2.3.1.8
   CoA + acetyl phosphate(2-) <-> acetyl-CoA(4-) + phosphate  (intracellular)
   Genes: Celal_3043 or MetaCyc_GHJ1_3097_MONOMER

22. Acetyl-CoA:carbon-dioxide ligase (ADP-forming), EC 6.4.1.2
   H(+) + malonyl-CoA(5-) + ADP + phosphate <-> acetyl-CoA(4-) + ATP + bicarbonate  (intracellular)
   Genes: Celal_1338 or Celal_1339 or Celal_2243 or Celal_2544

23. Acetyl-CoA:formate C-acetyltransferase, EC 1.97.1.4, 2.3.1.54
   CoA + pyruvate <-> acetyl-CoA(4-) + formate  (intracellular)
   Genes: Celal_0747 or Celal_0748 or Celal_2152 or Celal_2871 or Celal_3632

24. pyruvate:ferredoxin 2-oxidoreductase (CoA-acetylating), EC 1.2.7.-, 1.2.7.1
   H(+) + CO(2) + reduced ferredoxin + acetyl-CoA(4-) <-> CoA + oxidized ferredoxin + pyruvate  (intracellular)
   Genes: Celal_0747 or Celal_0748 or Celal_2152 or Celal_2871 or Celal_3632

25. ATP:pyruvate 2-O-phosphotransferase, EC 2.7.1.40
   pyruvate + ATP <-> H(+) + ADP + phosphoenolpyruvate  (intracellular)
   Genes: Celal_1276 or Celal_2937 or Celal_2758 or Celal_2964 or MetaCyc_GHJ1_3577_MONOMER or MetaCyc_GHJ1_1295_MONOMER or MetaCyc_GHJ1_2991_MONOMER

26. ATP:pyruvate,water phosphotransferase, EC 2.7.9.2
   H2O + pyruvate + ATP <-> 2 H(+) + AMP + phosphoenolpyruvate + phosphate  (intracellular)
   Genes: Celal_2964 or Celal_1276 or Celal_2937 or MetaCyc_GHJ1_3018_MONOMER

27. NTP:pyruvate O2-phosphotransferase, EC 2.7.1.40
   pyruvate + ribonucleoside triphosphate <-> ribonucleoside diphosphate + phosphoenolpyruvate  (intracellular)
   Genes: Celal_1276 or Celal_2937 or Celal_2964

28. GTP:oxaloacetate carboxy-lyase (adding GTP;phosphoenolpyruvate-forming), EC 4.1.1.32
   H(+) + oxaloacetate + GTP <-> CO(2) + GDP(2-) + phosphoenolpyruvate  (intracellular)
   Genes: Celal_1029 or Celal_2341

29. (S)-malate:NAD+ oxidoreductase (decarboxylating), EC 1.1.1.38, 1.1.1.39, 1.1.1.40, 4.1.1.3
   NAD(+) + (S)-malate <-> NADH(2-) + CO(2) + pyruvate  (intracellular)
   Genes: Celal_2073 or MetaCyc_GHJ1_2102_MONOMER

30. ITP:oxaloacetate carboxy-lyase (adding ITP; phosphoenolpyruvate-forming), EC 4.1.1.32, 4.1.1.49
   H(+) + CO(2) + phosphoenolpyruvate + IDP <-> ITP(3-) + oxaloacetate  (intracellular)
   Genes: Celal_1029 or Celal_2341

31. oxaloacetate carboxy-lyase (pyruvate-forming), EC 1.1.1.38, 1.1.1.40, 4.1.1.-, 4.1.1.3
   H(+) + oxaloacetate <-> CO(2) + pyruvate  (intracellular)
   Genes: Celal_2340

32. pyruvaldehyde:NAD+ oxidoreductase, EC 1.2.1.22, 1.2.1.23, 1.2.1.8
   H2O + methylglyoxal + NAD(+) <-> 2 H(+) + NADH(2-) + pyruvate  (intracellular)
   Genes: Celal_2517

33. enzyme N6-(dihydrolipoyl)lysine:NAD+ oxidoreductase, EC 1.8.1.4
   H(+) + NADH(2-) + Enzyme N6-(lipoyl)lysine <-> dihydrolipoylprotein + NAD(+)  (intracellular)
   Genes: Celal_2871 or Celal_3632 or Celal_2026 or Celal_2027 or Celal_2421 or Celal_3836 or Celal_0747 or Celal_0748 or Celal_2152

34. (R)-Lactate:NAD+ oxidoreductase, EC 1.1.1.28
   H(+) + NADH(2-) + pyruvate <-> (R)-lactate + NAD(+)  (intracellular)
   Genes: Celal_2963 or Celal_3023 or MetaCyc_GHJ1_3017_MONOMER or MetaCyc_GHJ1_3077_MONOMER

35. (R)-Lactaldehyde:NAD+ 2-oxidoreductase, EC 1.2.1.21, 1.2.1.23
   H2O + NAD(+) + (R)-lactaldehyde <-> 2 H(+) + NADH(2-) + (R)-lactate  (intracellular)

36. (S)-lactaldehyde:NAD+ oxidoreductase, EC 1.2.1.-, 1.2.1.21, 1.2.1.22
   H2O + (S)-lactaldehyde + NAD(+) <-> 2 H(+) + NADH(2-) + (S)-lactate  (intracellular)
   Genes: Celal_2517 or MetaCyc_GHJ1_2555_MONOMER

37. (S)-Lactate:NAD+ oxidoreductase, EC 1.1.1.27
   H(+) + NADH(2-) + pyruvate <-> (S)-lactate + NAD(+)  (intracellular)
   Genes: MetaCyc_GHJ1_517_MONOMER

38. acetaldehyde:NAD+ oxidoreductase (CoA-acetylating), EC 1.2.1.10
   H(+) + NADH(2-) + acetyl-CoA(4-) <-> CoA + acetaldehyde + NAD(+)  (intracellular)
   Genes: MetaCyc_GHJ1_424_MONOMER or MetaCyc_GHJ1_1449_MONOMER or MetaCyc_GHJ1_3717_MONOMER

39. (S)-malate:NADP+ oxidoreductase, EC 1.1.1.299, 1.1.1.82
   H(+) + oxaloacetate + NADPH <-> NADP(+) + (S)-malate  (intracellular)
   Genes: Celal_0509

40. Succinate:ubiquinone oxidoreductase, EC 1.3.5.1
   succinate(2-) + Ubiquinone <-> Ubiquinol + fumarate(2-)  (intracellular)
   Genes: Celal_1597 or Celal_1598 or Celal_1599

Subsystem: Pyruvate metabolism